One subsystem of iML1515 merged with rp_004_0005 (brsynth/dAMN-main-release), a genome-scale metabolic model of Escherichia coli str. K-12 substr. MG1655: 39 reactions and 25 genes.
The model file names no subsystems; reactions are grouped by the subsystem or pathway that their identifiers have in BiGG, VMH, KEGG or MetaCyc, so a group may be only a fragment of its pathway.

1. CTP synthase (glutamine), EC 6.3.4.2
   ATP + L-Glutamine + H2O + UTP -> ADP + CTP + L-Glutamate + 2 H+ + Phosphate  (cytosol)
   Genes: pyrG
   Rhea 26427, 26429; KEGG R00573; MetaNetX MNXR96945

2. Aspartate carbamoyltransferase, EC 2.1.3.2
   L-Aspartate + Carbamoyl phosphate -> N-Carbamoyl-L-aspartate + H+ + Phosphate  (cytosol)
   Genes: (pyrI and pyrB) or pyrB
   Rhea 20015, 20014; KEGG R01397; MetaNetX MNXR96080

3. Dihydroorotase, EC 3.5.2.3
   N-Carbamoyl-L-aspartate + H+ -> (S)-Dihydroorotate + H2O  (cytosol)

4. Dihydroorotase, EC 3.5.2.3
   (S)-Dihydroorotate + H2O -> N-Carbamoyl-L-aspartate + H+  (cytosol)
   Genes: pyrC
   Rhea 24296, 24298; KEGG R01993; MetaNetX MNXR97428

5. Dihydroorotic acid (menaquinone-8)
   (S)-Dihydroorotate + Menaquinone 8 -> Menaquinol 8 + Orotate  (cytosol)
   Genes: pyrD
   Rhea 29200, 29201; MetaNetX MNXR97421

6. Orotate phosphoribosyltransferase, EC 2.4.2.10
   Orotate + 5-Phospho-alpha-D-ribose 1-diphosphate -> Orotidine 5'-phosphate + Diphosphate  (cytosol)

7. Orotidine-5'-phosphate decarboxylase, EC 4.1.1.23
   H+ + Orotidine 5'-phosphate -> CO2 + UMP  (cytosol)
   Genes: pyrF
   Rhea 11597, 11599; KEGG R00965; MetaNetX MNXR102190

8. Orotate phosphoribosyltransferase, EC 2.4.2.10
   Orotidine 5'-phosphate + Diphosphate -> Orotate + 5-Phospho-alpha-D-ribose 1-diphosphate  (cytosol)
   Genes: pyrE
   Rhea 10381, 10383; KEGG R01870; MetaNetX MNXR102231

9. Glutamine phosphoribosyldiphosphate amidotransferase, EC 2.4.2.14
   L-Glutamine + H2O + 5-Phospho-alpha-D-ribose 1-diphosphate -> L-Glutamate + Diphosphate + 5-Phospho-beta-D-ribosylamine  (cytosol)
   Genes: purF
   Rhea 14905, 14908; KEGG R01072; MetaNetX MNXR100287

10. Phosphoribosylglycinamide synthase, EC 6.3.4.13
   ATP + Glycine + 5-Phospho-beta-D-ribosylamine -> ADP + N1-(5-Phospho-D-ribosyl)glycinamide + H+ + Phosphate  (cytosol)
   Genes: purD
   KEGG R04144; MetaNetX MNXR103139

11. GAR transformylase-T, EC 2.1.2.-
   ATP + Formate + N1-(5-Phospho-D-ribosyl)glycinamide -> ADP + N2-Formyl-N1-(5-phospho-D-ribosyl)glycinamide + H+ + Phosphate  (cytosol)
   Genes: purT
   Rhea 24830, 24832; KEGG R06974; MetaNetX MNXR100042

12. Phosphoribosylformylglycinamidine synthase, EC 6.3.5.3
   ATP + N2-Formyl-N1-(5-phospho-D-ribosyl)glycinamide + L-Glutamine + H2O -> ADP + 2-(Formamido)-N1-(5-phospho-D-ribosyl)acetamidine + L-Glutamate + H+ + Phosphate  (cytosol)
   Genes: purL
   Rhea 17132, 17129; MetaNetX MNXR138721

13. Phosphoribosylaminoimidazole synthase, EC 6.3.3.1
   ATP + 2-(Formamido)-N1-(5-phospho-D-ribosyl)acetamidine -> ADP + 5-amino-1-(5-phospho-D-ribosyl)imidazole + 2 H+ + Phosphate  (cytosol)
   Genes: purM
   Rhea 23033, 23032; MetaNetX MNXR138720

14. Phosphoribosylaminoimidazole carboxylase, EC 6.3.4.18
   5-amino-1-(5-phospho-D-ribosyl)imidazole + ATP + Bicarbonate -> 5-phosphoribosyl-5-carboxyaminoimidazole + ADP + H+ + Phosphate  (cytosol)
   Genes: purK
   Rhea 19318, 19320; MetaNetX MNXR95644

15. Phosphoribosylaminoimidazole carboxylase (mutase rxn), EC 5.4.99.18
   5-phosphoribosyl-5-carboxyaminoimidazole -> 5-amino-1-(5-phospho-D-ribosyl)imidazole-4-carboxylate  (cytosol)

16. Phosphoribosylaminoimidazole carboxylase (mutase rxn), EC 5.4.99.18
   5-amino-1-(5-phospho-D-ribosyl)imidazole-4-carboxylate -> 5-phosphoribosyl-5-carboxyaminoimidazole  (cytosol)
   Genes: purE
   Rhea 13194, 13196; KEGG R07405; MetaNetX MNXR95645

17. Phosphoribosylaminoimidazolesuccinocarboxamide synthase, EC 6.3.2.6
   5-amino-1-(5-phospho-D-ribosyl)imidazole-4-carboxylate + L-Aspartate + ATP -> (S)-2-[5-Amino-1-(5-phospho-D-ribosyl)imidazole-4-carboxamido]succinate + ADP + H+ + Phosphate  (cytosol)
   Genes: purC
   Rhea 22631, 22628; KEGG R04591; MetaNetX MNXR108987

18. Adenylosuccinate lyase, EC 4.3.2.2
   (S)-2-[5-Amino-1-(5-phospho-D-ribosyl)imidazole-4-carboxamido]succinate -> 5-Amino-1-(5-Phospho-D-ribosyl)imidazole-4-carboxamide + Fumarate  (cytosol)
   Genes: purB
   Rhea 23920, 23923; KEGG R04559; MetaNetX MNXR108966

19. Phosphoribosylaminoimidazolecarboxamide formyltransferase, EC 2.1.2.3
   10-Formyltetrahydrofolate + 5-Amino-1-(5-Phospho-D-ribosyl)imidazole-4-carboxamide -> 5-Formamido-1-(5-phospho-D-ribosyl)imidazole-4-carboxamide + 5,6,7,8-Tetrahydrofolate  (cytosol)
   Genes: purH
   Rhea 22192, 22193; KEGG R04560; MetaNetX MNXR95639

20. IMP cyclohydrolase, EC 2.1.2.3, 3.5.4.10
   5-Formamido-1-(5-phospho-D-ribosyl)imidazole-4-carboxamide -> H2O + IMP  (cytosol)

21. IMP cyclohydrolase, EC 2.1.2.3, 3.5.4.10
   H2O + IMP -> 5-Formamido-1-(5-phospho-D-ribosyl)imidazole-4-carboxamide  (cytosol)
   Genes: purH
   Rhea 18446, 18445; KEGG R01127; MetaNetX MNXR100783

22. Phosphoribosylaminoimidazolecarboxamide formyltransferase, EC 2.1.2.3
   5-Formamido-1-(5-phospho-D-ribosyl)imidazole-4-carboxamide + 5,6,7,8-Tetrahydrofolate -> 10-Formyltetrahydrofolate + 5-Amino-1-(5-Phospho-D-ribosyl)imidazole-4-carboxamide  (cytosol)

23. Phosphoribosylglycinamide formyltransferase, EC 2.1.2.2
   10-Formyltetrahydrofolate + N1-(5-Phospho-D-ribosyl)glycinamide -> N2-Formyl-N1-(5-phospho-D-ribosyl)glycinamide + H+ + 5,6,7,8-Tetrahydrofolate  (cytosol)
   Genes: purN
   Rhea 15053, 15054; KEGG R04325; MetaNetX MNXR99623

24. Phosphoribosylglycinamide formyltransferase, EC 2.1.2.2
   N2-Formyl-N1-(5-phospho-D-ribosyl)glycinamide + H+ + 5,6,7,8-Tetrahydrofolate -> 10-Formyltetrahydrofolate + N1-(5-Phospho-D-ribosyl)glycinamide  (cytosol)

25. Phosphoribosylglycinamide synthase, EC 6.3.4.13
   ADP + N1-(5-Phospho-D-ribosyl)glycinamide + H+ + Phosphate -> ATP + Glycine + 5-Phospho-beta-D-ribosylamine  (cytosol)

26. Adenylosuccinate lyase, EC 4.3.2.2
   5-Amino-1-(5-Phospho-D-ribosyl)imidazole-4-carboxamide + Fumarate -> (S)-2-[5-Amino-1-(5-phospho-D-ribosyl)imidazole-4-carboxamido]succinate  (cytosol)

27. IMP dehydrogenase, EC 1.1.1.205
   H2O + IMP + NAD+ -> H+ + NADH + Xanthosine 5'-phosphate  (cytosol)
   Genes: guaB
   Rhea 11711, 11710; KEGG R01130; MetaNetX MNXR100830

28. GMP synthase, EC 6.3.5.2
   ATP + L-Glutamine + H2O + Xanthosine 5'-phosphate -> AMP + L-Glutamate + GMP + 2 H+ + Diphosphate  (cytosol)
   Genes: guaA
   Rhea 11680, 11682; KEGG R01231; MetaNetX MNXR100384

29. GMP reductase, EC 1.7.1.7
   GMP + 2 H+ + NADPH -> IMP + NADP+ + Ammonium  (cytosol)
   Genes: guaC
   Rhea 17186, 17188; KEGG R01134; MetaNetX MNXR100382

30. Adenylosuccinate synthase, EC 6.3.4.4
   L-Aspartate + GTP + IMP -> N6-(1,2-Dicarboxyethyl)-AMP + GDP + 2 H+ + Phosphate  (cytosol)
   Genes: purA
   Rhea 15755, 15756; KEGG R01135; MetaNetX MNXR95495

31. Adenylsuccinate lyase, EC 4.3.2.2
   N6-(1,2-Dicarboxyethyl)-AMP -> AMP + Fumarate  (cytosol)
   Genes: purB
   Rhea 16854, 16853; KEGG R01083; MetaNetX MNXR95493

32. Fumarate dependent DHORD, EC 1.3.98.1
   (S)-Dihydroorotate + Fumarate -> Orotate + Succinate  (cytosol)
   Rhea 30059, 30060; KEGG R01867; MetaNetX MNXR97425

33. Adenylsuccinate lyase, EC 4.3.2.2
   AMP + Fumarate -> N6-(1,2-Dicarboxyethyl)-AMP  (cytosol)

34. GMP synthase, EC 6.3.5.2
   ATP + Ammonium + Xanthosine 5'-phosphate -> AMP + GMP + 2 H+ + Diphosphate  (cytosol)
   Genes: guaA
   Rhea 18304, 18303; KEGG R01230; MetaNetX MNXR100383

35. Dihydoorotic acid dehydrogenase (quinone8)
   (S)-Dihydroorotate + Ubiquinone-8 -> Orotate + Ubiquinol-8  (cytosol)
   Genes: pyrD
   Rhea 28689, 28688; MetaNetX MNXR97418

36. Pseudouridine kinase
   ATP + Pseudouridine -> ADP + H+ + Pseudouridine 5 phosphate  (cytosol)
   Genes: psuK

37. YUMP synthetase
   H2O + Pseudouridine 5 phosphate -> Alpha-D-Ribose 5-phosphate + Uracil  (cytosol)

38. YUMP synthetase
   Alpha-D-Ribose 5-phosphate + Uracil -> H2O + Pseudouridine 5 phosphate  (cytosol)
   Genes: psuG
   MetaNetX MNXR103310

39. Purine Nucleoside Phorphoramidase
   GMP-N-?-(N-?-acetyl lysine methyl ester) 5'-phosphoramidate + H2O -> GMP + N-?-acetyl lysine methyl ester  (cytosol)
   Genes: hinT

Subsystem: Purine and Pyrimidine Biosynthesis